SRR9205896.asm1 (Gibbons-Lab/2021_microbiome_course_data): Glycolysis / Gluconeogenesis
Organism: an organism or community that the file does not name
29 reactions and 47 genes.
The model file names no subsystems; reactions are grouped by the subsystem or pathway that their identifiers have in BiGG, VMH, KEGG or MetaCyc, so a group may be only a fragment of its pathway.

reaction | equation | compartment | EC | gene rule | PMID
ALCD2y: Alcohol dehydrogenase (ethanol, NADP) | Ethanol + NADP+ <=> Acetaldehyde + H+ + NADPH | cytosol | 1.1.1.1, 1.1.1.184, 1.1.1.2, 1.1.1.21, 1.1.1.71 | k141_51_128 or k141_92_4 | -
ENO: Enolase | D-Glycerate 2-phosphate <=> H2O + Phosphoenolpyruvate | cytosol | 4.2.1.11 | k141_92_188 | -
PYK: Pyruvate kinase | ADP + H+ + Phosphoenolpyruvate => ATP + Pyruvate | cytosol | 2.7.1.40 | k141_108_60 or k141_131_83 | -
LDH_L: L-lactate dehydrogenase | L-Lactate + NAD+ <=> H+ + NADH + Pyruvate | cytosol | 1.1.1.27 | k141_69_43 | -
PDH: Pyruvate dehydrogenase | CoA + NAD+ + Pyruvate => Acetyl-CoA + CO2 + NADH | cytosol | 1.2.1.51, 1.2.4.1, 1.8.1.4, 2.3.1.12 | k141_34_29 or k141_71_18 or (k141_34_29 and k141_71_18) or (k141_34_30 and k141_71_18) or (k141_134_31 and k141_34_29 and k141_34_30) or (k141_34_27 and k141_34_29 and k141_34_30) or (k141_34_29 and k141_34_30 and k141_71_18) | -
POR_syn: Pyruvate-ferredoxin oxidoreductase | CoA + 2 Oxidized ferredoxin + Pyruvate => Acetyl-CoA + CO2 + 2 Reduced ferredoxin + H+ | cytosol | 1.2.7.1, 1.2.7.11 | k141_135_3 or (k141_135_3 and k141_34_46 and k141_34_47 and k141_34_49) | -
G1PP: Glucose-1-phosphatase | D-Glucose 1-phosphate + H2O => D-Glucose + Phosphate | cytosol | 3.1.3.10 | k141_108_66 | -
GALM1: Aldose 1-epimerase (glucose) | D-Glucose (glc__bD_c) <=> D-Glucose (glc__D_c) | cytosol | - | k141_103_27 or k141_49_14 | -
GalMr_2 | Alpha D-glucose <=> D-Glucose | cytosol | - | k141_133_2 | -
HEX1: Hexokinase (D-glucose:ATP) | ATP + D-Glucose => ADP + D-Glucose 6-phosphate + H+ | cytosol | 2.7.1.1, 2.7.1.2 | k141_103_98 or k141_107_3 or k141_119_56 or k141_139_17 or k141_144_268 | -
G6PP: Glucose-6-phosphate phosphatase | D-Glucose 6-phosphate + H2O => D-Glucose + Phosphate | cytosol | 3.1.3.58, 3.1.3.9 | k141_144_268 or k141_95_19 | -
PGI: Glucose-6-phosphate isomerase | D-Glucose 6-phosphate <=> D-Fructose 6-phosphate | cytosol | 5.3.1.9 | k141_144_288 | -
F6PA: Fructose 6-phosphate aldolase | D-Fructose 6-phosphate <=> Dihydroxyacetone + Glyceraldehyde 3-phosphate | cytosol | 4.1.2 | k141_99_3 | -
FBA: Fructose-bisphosphate aldolase | D-Fructose 1,6-bisphosphate <=> Dihydroxyacetone phosphate + Glyceraldehyde 3-phosphate | cytosol | 4.1.2.13 | k141_113_32 or k141_99_2 | -
TPI: Triose-phosphate isomerase | Dihydroxyacetone phosphate <=> Glyceraldehyde 3-phosphate | cytosol | 5.3.1.1 | k141_113_12 or k141_69_27 | -
GAPD: Glyceraldehyde-3-phosphate dehydrogenase | Glyceraldehyde 3-phosphate + NAD+ + Phosphate <=> 3-Phospho-D-glyceroyl phosphate + H+ + NADH | cytosol | 1.2.1.12, 1.2.1.59 | k141_139_74 | -
PGK: Phosphoglycerate kinase | 3-Phospho-D-glycerate + ATP <=> 3-Phospho-D-glyceroyl phosphate + ADP | cytosol | 2.7.2.3 | k141_113_12 | -
G6PI3: Glucose 6 phosphate isomerase | Beta D glucose 6 phosphate <=> D-Fructose 6-phosphate | cytosol | 5.3.1.9 | k141_144_288 | -
PFK: Phosphofructokinase | ATP + D-Fructose 6-phosphate => ADP + D-Fructose 1,6-bisphosphate + H+ | cytosol | 2.7.1.11 | k141_108_62 or k141_144_228 or k141_34_25 | -
FBP: Fructose-bisphosphatase | D-Fructose 1,6-bisphosphate + H2O => D-Fructose 6-phosphate + Phosphate | cytosol | 3.1.3.11 | k141_108_66 or k141_131_42 or k141_2_45 | -
PGI1c: Glucose-6-phosphateisomerase,glycosome | Alpha-D-glucose 6 phosphate <=> D-Fructose 6-phosphate | cytosol | - | k141_144_288 | -
GCCc: Glycine-cleavage complex | Dihydrolipolprotein H2S2X + NAD+ => H+ + Lipoylprotein S2X + NADH | cytosol | 1.8.1.4 | k141_134_31 or k141_71_18 or (k141_2_128 and k141_35_4 and k141_71_18) | -
GLGC: Glucose-1-phosphate adenylyltransferase | ATP + D-Glucose 1-phosphate + H+ => ADPglucose + Diphosphate | cytosol | 2.7.7.27 | k141_144_180 or k141_20_23 | -
GLUKA_1: Glucokinase/hexokinase (glc-A) | ATP + Alpha D-glucose => ADP + Alpha-D-glucose 6 phosphate + H+ | cytosol | - | k141_139_17 | -
PGCM: Phosphoglucomutase | D-Glucose 1-phosphate <=> Alpha-D-glucose 6 phosphate | cytosol | 5.4.2.2, 5.4.2.5 | k141_134_37 | -
PEPCK_re: Phosphoenolpyruvate carboxykinase (GTP) | GTP + Oxaloacetate => CO2 + GDP + Phosphoenolpyruvate | cytosol | 4.1.1.32 | k141_131_31 | -
PGM: Phosphoglycerate mutase | D-Glycerate 2-phosphate <=> 3-Phospho-D-glycerate | cytosol | 5.4.2.1, 5.4.2.11, 5.4.2.12 | k141_85_23 or k141_91_9 or k141_99_1 | -
GLBRAN2: 1,4-alpha-glucan branching enzyme (glycogen -> bglycogen) | Glycogen C6H10O5 => Branching glycogen | cytosol | 2.4.1.18 | k141_148_259 | -
GLDBRAN2: Glycogen debranching enzyme (bglycogen -> glycogen) | Branching glycogen => Glycogen C6H10O5 | cytosol | 2.4.1.18 | - | -